Glutamate metabolism in an organism or community that the file does not name
Subsystem of lane122s000607_bin.1.p (franciscozorrilla/soil_auxo), a genome-scale metabolic model of an organism or community that the file does not name. It holds 7 reactions and 8 genes.
The model file names no subsystems; reactions are grouped by the subsystem or pathway that their identifiers have in BiGG, VMH, KEGG or MetaCyc, so a group may be only a fragment of its pathway.

- L-Glutamine + H2O → L-Glutamate + Ammonium in the periplasm. Glutaminase (EC 1.4.1.13, 1.4.7.1, 3.5.1.2, 3.5.1.38, 4.3.3.6, 6.3.4.2, 6.3.5.2, 6.3.5.4, 6.3.5.5), encoded by NODE_494_length_3996_cov_2_387599_1. Rhea 15889, 15890; KEGG R00256; MetaNetX MNXR100030.
- ATP + L-Glutamate + Ammonium → ADP + L-Glutamine + H+ + Phosphate in the cytosol. Glutamine synthetase (EC 6.3.1.2), encoded by NODE_273_length_5053_cov_1_911576_5 or NODE_581_length_3658_cov_1_614912_1. Rhea 16169, 16170; KEGG R00253; MetaNetX MNXR100024.
- 2-Oxoglutarate + L-Glutamine + H+ + NADH → 2 L-Glutamate + NAD+ in the cytosol. Glutamate synthase  NADH2 (EC 1.4.1.14), encoded by NODE_719_length_3244_cov_2_179665_1. Rhea 13753, 13754; KEGG R00093; MetaNetX MNXR100289.
- L-Glutamate + H+ → 4-Aminobutanoate + CO2 in the cytosol. Glutamate Decarboxylase (EC 4.1.1.15), encoded by NODE_703_length_3281_cov_1_585518_3. Rhea 17785, 17786; KEGG R00261; MetaNetX MNXR95942.
- L-Glutamate + H2O + NAD+ ⇌ 2-Oxoglutarate + H+ + NADH + Ammonium in the cytosol. Glutamate dehydrogenase  NAD (EC 1.4.1.2, 1.4.1.3, 1.4.1.4), encoded by NODE_230_length_5372_cov_2_187158_1. Rhea 15133, 15134; KEGG R00243; MetaNetX MNXR100085.
- L-Glutamate + H2O + NADP+ ⇌ 2-Oxoglutarate + H+ + NADPH + Ammonium in the cytosol. Glutamate dehydrogenase (NADP) (EC 1.4.1.13, 1.4.1.3, 1.4.1.4), encoded by NODE_230_length_5372_cov_2_187158_1. Rhea 11612, 11613; KEGG R00248; MetaNetX MNXR100086.
- 2-Oxoglutarate + L-Glutamine + H+ + NADPH → 2 L-Glutamate + NADP+ in the cytosol. Glutamate synthase (NADPH) (EC 1.4.1.13), encoded by NODE_1921_length_1729_cov_0_438257_1 or NODE_556_length_3757_cov_0_896196_4. Rhea 15501, 15502; KEGG R00114; MetaNetX MNXR100291.

Genes: NODE_273_length_5053_cov_1_911576_5, NODE_581_length_3658_cov_1_614912_1, NODE_703_length_3281_cov_1_585518_3, NODE_230_length_5372_cov_2_187158_1, NODE_494_length_3996_cov_2_387599_1, NODE_719_length_3244_cov_2_179665_1, NODE_1921_length_1729_cov_0_438257_1, NODE_556_length_3757_cov_0_896196_4